One subsystem of I48 (AGStecher/OMM12-Resource), a genome-scale metabolic model of Bacteroides caecimuris: 5 reactions and 1 gene.

- H2O + Melitose → D-Fructose + Melibiose in the cytosol. Raffinose fructohydrolase (EC 3.2.1.26), encoded by QQR16792_1. KEGG R02410, R06100; MetaNetX MNXR103420.
- H2O + Stachyose → D-Fructose + Manninotriose in the cytosol. Stachyose fructohydrolase (EC 3.2.1.26), encoded by QQR16792_1. KEGG R03635, R06101; MetaNetX MNXR108314.
- H2O + 6-Phosphosucrose → D-glucose-6-phosphate + D-Fructose in the cytosol. Sucrose 6-phosphate fructohydrolase (EC 3.2.1.26), encoded by QQR16792_1. KEGG R03921; MetaNetX MNXR99590.
- H2O + Sucrose → ALPHA-D-GLUCOSE + FRUCTOSE in the cytosol. sucrose alpha-glucohydrolase (EC 3.2.1.26, 3.2.1.48), encoded by QQR16792_1.
- H2O + 6-Phosphosucrose → FRUCTOSE + 6-O-phosphonato-alpha-D-glucopyranose in the cytosol. R06102 (EC 3.2.1.26), encoded by QQR16792_1.

Subsystem: inulin degradation